Cardiolipin Biosynthesis CL(8:0/14:0/i-20:0/i-24:0) (SMP0230492)

Organism: Homo sapiens
Category: Metabolite Pathway / Metabolic

Description
Cardiolipin (CL) is an important component of the inner mitochondrial membrane where it constitutes about 20% of the total lipid composition. It is essential for the optimal function of numerous enzymes that are involved in mitochondrial energy metabolism (Wikipedia). Cardiolipin biosynthesis occurs mainly in the mitochondria, but there also exists an alternative synthesis route for CDP-diacylglycerol that takes place in the endoplasmic reticulum. This second route may supplement this pathway. All membrane-localized enzymes are coloured dark green in the image. First, dihydroxyacetone phosphate (or glycerone phosphate) from glycolysis is used by the cytosolic enzyme glycerol-3-phosphate dehydrogenase [NAD(+)] to synthesize sn-glycerol 3-phosphate. Second, the mitochondrial outer membrane enzyme glycerol-3-phosphate acyltransferase esterifies an acyl-group to the sn-1 position of sn-glycerol 3-phosphate to form 1-acyl-sn-glycerol 3-phosphate (lysophosphatidic acid or LPA). Third, the enzyme 1-acyl-sn-glycerol-3-phosphate acyltransferase converts LPA into phosphatidic acid (PA or 1,2-diacyl-sn-glycerol 3-phosphate) by esterifying an acyl-group to the sn-2 position of the glycerol backbone. PA is then transferred to the inner mitochondrial membrane to continue cardiolipin synthesis. Fourth, magnesium-dependent phosphatidate cytidylyltransferase catalyzes the conversion of PA into CDP-diacylglycerol. Fifth, CDP-diacylglycerol--glycerol-3-phosphate 3-phosphatidyltransferase synthesizes phosphatidylglycerophosphate (PGP). Sixth, phosphatidylglycerophosphatase and protein-tyrosine phosphatase dephosphorylates PGP to form phosphatidylglycerol (PG). Last, cardiolipin synthase catalyzes the synthesis of cardiolipin by transferring a phosphatidyl group from a second CDP-diacylglycerol to PG. It requires a divalent metal cation cofactor.

Reactions among these elements
1. Dihydroxyacetone phosphate + NADH => Glycerol 3-phosphate + NAD; catalysed by Glycerol-3-phosphate dehydrogenase [NAD(+)], cytoplasmic (GPD1)
2. Octanoyl-CoA + Glycerol 3-phosphate => Coenzyme A + LysoPA(8:0/0:0); catalysed by Glycerol-3-phosphate acyltransferase (GPAM)
3. LysoPA(8:0/0:0) + Tetradecanoyl-CoA  => Coenzyme A + PA(8:0/14:0); catalysed by 1-Acyl-sn-glycerol-3-phosphate acyltransferase epsilon

Proteins
Glycerol-3-phosphate dehydrogenase [NAD(+)], cytoplasmic (GPD1, P21695); 1-Acyl-sn-glycerol-3-phosphate acyltransferase epsilon (AGPAT5, Q9NUQ2); Phosphatidate cytidylyltransferase 2 (CDS2, O95674); CDP-diacylglycerol--glycerol-3-phosphate 3-phosphatidyltransferase, mitochondrial (PGS1, Q32NB8); Phosphatidylglycerophosphatase and protein-tyrosine phosphatase 1 (PTPMT1, Q8WUK0); Cardiolipin synthase (CRLS1, Q9UJA2); Glycerol-3-phosphate acyltransferase

Genes in the diagram
GPAM

Metabolites
CDP-DG(i-20:0/i-24:0); Coenzyme A; Cytidine monophosphate; Cytidine triphosphate; Dihydroxyacetone phosphate; Glycerol 3-phosphate; Hydrogen Ion; LysoPA(8:0/0:0); NAD; NADH; Octanoyl-CoA; PA(8:0/14:0); PG(16:0/16:0); Phosphate; Pyrophosphate; Tetradecanoyl-CoA ; Water

References
PMID 16678169, PMID 21173190, PMID 22409430, PMID 16460752, PMID 24549054, PMID 7772607, PMID 14702039, PMID 17974005